Fatty acid biosynthesis in Bacillus cereus VD048
Subsystem of AGORA2 Bacillus cereus VD048, a genome-scale metabolic model of Bacillus cereus VD048, version 2.01. It holds 3 reactions and 2 genes.

1. 3-Hydroxy-OPC4-CoA :NAD+ Oxidoreductase
   3-Hydroxy-OPC4-CoA + NAD+ <-> 3-Oxo-OPC4-CoA + H+ + NADH  (cytosol)
   Genes: IIG_RS23070 or WP_002015954.1

2. 3-Hydroxy-OPC6-CoA:NAD+ Oxidoreductase
   3-Hydroxy-OPC6-CoA + NAD+ <-> 3-Oxo-OPC6-CoA + H+ + NADH  (cytosol)
   Genes: IIG_RS23070 or WP_002015954.1

3. 3-Hydroxy-OPC8-CoA:NAD+ Oxidoreductase
   3-Hydroxy-OPC8-CoA + NAD+ <-> 3-Oxo-OPC8-CoA + H+ + NADH  (cytosol)
   Genes: WP_002015954.1 or IIG_RS23070